431947.7 (emmamglass/PATHGENN): Galactose metabolism
Organism: Porphyromonas gingivalis ATCC 33277
12 reactions and 9 genes.
The model file names no subsystems; reactions are grouped by the subsystem or pathway that their identifiers have in BiGG, VMH, KEGG or MetaCyc, so a group may be only a fragment of its pathway.
Identifiers like pgn:PGN_1886 are KEGG genes, often of other species, which seem to stand in for this genome's matching genes.

1. 4-epimerase (rxn38829_c), EC 5.1.3.2
   UDP-glucose <-> UDP-galactose  (cytosol)
   Genes: pgn:PGN_1886 or pgn:PGN_1614 or thb:N186_08950

2. Manninotriose Galactohydrolase (rxn34778_c), EC 3.2.1.22
   Manninotriose + H2O <-> Galactose + Melibiose  (cytosol)
   Genes: pgn:PGN_2032

3. Galactosylglycerol Galactohydrolase (rxn34772_c), EC 3.2.1.22
   Galactosylglycerol + H2O <-> Glycerol + Galactose  (cytosol)
   Genes: pgn:PGN_2032

4. Melibiitol Galactohydrolase (rxn34777_c), EC 3.2.1.22
   Melibiitol + H2O <-> Sorbitol + Galactose  (cytosol)
   Genes: pgn:PGN_2032

5. Epimelibiose Galactohydrolase (rxn34769_c), EC 3.2.1.22
   Epimelibiose + H2O <-> D-Mannose + Galactose  (cytosol)
   Genes: pgn:PGN_2032

6. 3-O-Alpha-D-Galactosyl-1D-Myo-Inositol Galactohydrolase (rxn34779_c), EC 3.2.1.22
   Galactinol + H2O <-> L-Inositol + Galactose  (cytosol)
   Genes: pgn:PGN_2032

7. ATP:D-galactose 1-phosphotransferase (rxn34770_c), EC 2.7.1.6
   ATP + Galactose <-> D-Galactose 1-phosphate + ADP + H+  (cytosol)
   Genes: pgn:PGN_0484

8. Melibiose Galactohydrolase (rxn15139_c), EC 3.2.1.22
   Melibiose + H2O <-> alpha-D-Galactose + ALPHA-D-GLUCOSE  (cytosol)
   Genes: pgn:PGN_2032

9. R06070 (rxn38342_c), EC 3.2.1.-, 3.2.1.22
   Melitose + H2O <-> Sucrose + alpha-D-Galactose  (cytosol)
   Genes: pgn:PGN_2032

10. Sucrose Alpha-Glucohydrolase (rxn33488_c), EC 3.2.1.10, 3.2.1.20, 3.2.1.26
   H2O + Sucrose <-> D-Fructose + ALPHA-D-GLUCOSE  (cytosol)
   Genes: bvs:BARVI_12955

11. Lactose galactohydrolase (rxn35560_c), EC 3.2.1.108
   beta-Lactose + H2O <-> beta D-Galactose + ALPHA-D-GLUCOSE  (cytosol)
   Genes: alus:STSP2_02529 or pgn:PGN_1045 or pgn:PGN_0701

12. R03634 (rxn38341_c), EC 3.2.1.22
   Stachyose + H2O <-> Melitose + alpha-D-Galactose  (cytosol)
   Genes: pgn:PGN_2032

Genes: pgn:PGN_1886, pgn:PGN_1614, thb:N186_08950, pgn:PGN_2032, alus:STSP2_02529, pgn:PGN_1045, pgn:PGN_0701, pgn:PGN_0484, bvs:BARVI_12955